Achromobacter xylosoxidans PCF1_G1388 (cristalzucsd/Achromobacter_xylosoxidans): Anaplerotic Reactions
Organism: Achromobacter xylosoxidans
8 reactions and 12 genes.
The model file names no subsystems; reactions are grouped by the subsystem or pathway that their identifiers have in BiGG, VMH, KEGG or MetaCyc, so a group may be only a fragment of its pathway.

1. Isocitrate lyase, EC 4.1.3.1
   Isocitrate → Glyoxylate + Succinate  (cytoplasm)
   Genes: fig|222.277.peg.5435
   Rhea 13248, 13245; KEGG R00479; MetaNetX MNXR100789

2. Malate synthase, EC 2.3.3.9
   Acetyl-CoA + Glyoxylate + H2O → H+ + L-Malate + CoA  (cytoplasm)
   Genes: fig|222.277.peg.4126
   Rhea 18181, 18182; KEGG R00472; MetaNetX MNXR101347

3. Malic enzyme (NAD), EC 1.1.1.38, 1.1.1.39
   NAD+ + L-Malate → Pyruvate + NADH + CO2  (cytoplasm)
   Genes: fig|222.277.peg.2582 or fig|222.277.peg.1134
   Rhea 12655, 12654; KEGG R00214; MetaNetX MNXR101446

4. Malic enzyme (NADP), EC 1.1.1.40
   L-Malate + NADP+ → NADPH + Pyruvate + CO2  (cytoplasm)
   Genes: fig|222.277.peg.2572 or fig|222.277.peg.5144 or fig|222.277.peg.4993
   Rhea 18255, 18256; KEGG R00216; MetaNetX MNXR101443

5. Inorganic triphosphatase, EC 3.6.1.25
   Inorganic triphosphate + H2O → H+ + Phosphate + Diphosphate  (cytoplasm)
   Genes: fig|222.277.peg.5291 or fig|222.277.peg.872
   Rhea 14158, 14160; KEGG R00138; MetaNetX MNXR103069

6. Inorganic diphosphatase, EC 3.6.1.1
   Diphosphate + H2O → H+ + 2 Phosphate  (cytoplasm)
   Genes: fig|222.277.peg.2358
   Rhea 24577, 24576; KEGG R00004; MetaNetX MNXR100808

7. Phosphoenolpyruvate carboxykinase, EC 4.1.1.49
   ATP + Oxaloacetate → Phosphoenolpyruvate + ADP + CO2  (cytoplasm)
   Genes: fig|222.277.peg.1762
   Rhea 18620, 18618; KEGG R00341; MetaNetX MNXR103099

8. Phosphoenolpyruvate carboxylase, EC 4.1.1.31
   Phosphoenolpyruvate + H2O + CO2 → H+ + Phosphate + Oxaloacetate  (cytoplasm)
   Genes: fig|222.277.peg.4491
   Rhea 23073, 23072; KEGG R00345; MetaNetX MNXR103096

Genes: fig|222.277.peg.1762, fig|222.277.peg.2582, fig|222.277.peg.1134, fig|222.277.peg.5435, fig|222.277.peg.4491, fig|222.277.peg.4126, fig|222.277.peg.2572, fig|222.277.peg.5144, fig|222.277.peg.4993, fig|222.277.peg.5291, fig|222.277.peg.872, fig|222.277.peg.2358